GFM_TBepimetabat2973_SEED_model (celawson87/reverseEcology): Amino sugar and nucleotide sugar metabolism
Organism: an organism or community that the file does not name
5 reactions and 4 genes.
The model file names no subsystems; reactions are grouped by the subsystem or pathway that their identifiers have in BiGG, VMH, KEGG or MetaCyc, so a group may be only a fragment of its pathway.

- D-Glucosamine1-phosphate + Acetyl-CoA → H+ + N-Acetyl-D-glucosamine1-phosphate + CoA in the cytosol_0. Acetyl-CoA:D-glucosamine-1-phosphate N-acetyltransferase (EC 2.3.1.4), encoded by kb|g.236053.CDS.699 and kb|g.236053.CDS.699.
- N-Acetyl-D-glucosamine1-phosphate + UTP ⇌ PPi + UDP-N-acetylglucosamine in the cytosol_0. UTP:N-acetyl-alpha-D-glucosamine-1-phosphate uridylyltransferase (EC 2.7.7.23), encoded by kb|g.236053.CDS.699 and kb|g.236053.CDS.699.
- UDP-N-acetylglucosamine ⇌ UDP-N-acetyl-D-galactosamine in the cytosol_0. UDP-N-acetyl-D-glucosamine 4-epimerase (EC 5.1.3.7), encoded by kb|g.236053.CDS.244.
- D-Glucosamine1-phosphate ⇌ D-Glucosamine phosphate in the cytosol_0. D-Glucosamine 1-phosphate 1,6-phosphomutase (EC 5.4.2.2), encoded by kb|g.236053.CDS.386.
- UDP-MurNAc + NADP ⇌ UDP-N-acetylglucosamine enolpyruvate + H+ + NADPH in the cytosol_0. UDP-N-acetylmuramate:NADP+ oxidoreductase (EC 1.1.1.158), encoded by kb|g.236053.CDS.599.